D-Alanine metabolism in Piscirickettsia salmonis LF-89 = ATCC VR-1361
Subsystem of KBase model GCF_000300295.3, a genome-scale metabolic model of Piscirickettsia salmonis LF-89 = ATCC VR-1361. It holds 3 reactions and 3 genes.
The model file names no subsystems; reactions are grouped by the subsystem or pathway that their identifiers have in BiGG, VMH, KEGG or MetaCyc, so a group may be only a fragment of its pathway.

- L-Alanine ⇌ D-Alanine in the cytosol. alanine racemase (EC 5.1.1.1), encoded by PSLF89_RS03050 and PSLF89_RS09810.
- 2-Oxoglutarate + D-Alanine ⇌ Pyruvate + D-Glutamate in the cytosol. D-Alanine:2-oxoglutarate aminotransferase (EC 2.6.1.21), encoded by PSLF89_RS13700.
- ATP + 2 D-Alanine → ADP + Phosphate + H+ + Ala-Ala in the cytosol. D-AlanineD-Alanine ligase (ADP-forming) (EC 6.3.2.4), no gene assigned.